Serotonin and melatonin biosynthesis in Homo sapiens
Subsystem of Generic genome-scale metabolic model of Homo sapiens (saracardoso/Metabolic_Models), a genome-scale metabolic model of Homo sapiens. It holds 20 reactions and 56 genes.

1. HMR_4537, EC 1.14.16.4
   O2 + tetrahydrobiopterin + tryptophan → 4alpha-hydroxytetrahydrobiopterin + 5-hydroxy-L-tryptophan  (cytosol)
   Genes: TPH1 or TPH2

2. HMR_4545, EC 4.1.1.28
   5-hydroxy-L-tryptophan + H+ → CO2 + serotonin  (cytosol)
   Genes: DDC
   Evidence: PMID 11513473

3. HMR_4546, EC 2.3.1.87
   acetyl-CoA + serotonin → CoA + H+ + N-acetyl-serotonin  (cytosol)
   Genes: AANAT

4. HMR_4547, EC 2.1.1.4
   N-acetyl-serotonin + SAM → H+ + melatonin + SAH  (cytosol)
   Genes: ASMT

5. HMR_4548, EC 1.14.14.1
   6-hydroxymelatonin + H+ ⇌ hydroxide + melatonin  (cytosol)
   Genes: CYP1B1 or CYP1A1 or CYP1A2
   Evidence: PMID 12044950

6. HMR_4552
   hydroxide + melatonin ⇌ melatonin radical  (cytosol)
   Evidence: PMID 12044950

7. HMR_4553
   cyclic-3-hydroxymelatonin + H2O ⇌ hydroxide + melatonin radical  (cytosol)
   Evidence: PMID 12044950

8. HMR_4550, EC 1.13.11.52
   melatonin + O2 → formyl-N-acetyl-5-methoxykynurenamine  (cytosol)
   Genes: IDO1 or IDO2
   Evidence: PMID 12044950, 12044950

9. HMR_4551
   2 formyl-N-acetyl-5-methoxykynurenamine + H2O2 → CO2 + formate + H+ + 2 N-acetyl-5-methoxykynuramine  (cytosol)
   Evidence: PMID 12044950

10. HMR_4554
   6-hydroxy-1,2,3,4-tetrahydro-beta-carboline + H2O ⇌ formaldehyde + serotonin  (cytosol)
   Evidence: PMID 8891913

11. HMR_4555, EC 2.1.1.49
   SAM + serotonin → H+ + N-methylserotonin + SAH  (cytosol)
   Genes: INMT

12. HMR_4556, EC 2.1.1.49
   N-methylserotonin + SAM ⇌ bufotenine + 2 H+ + SAH  (cytosol)
   Genes: INMT

13. HMR_4557, EC 1.13.11.52
   O2 + serotonin → formyl-5-hydroxykynurenamine  (cytosol)
   Genes: IDO1 or IDO2

14. HMR_4558, EC 1.4.3.4
   H2O + O2 + serotonin → 5-hydroxyindoleacetaldehyde + H+ + H2O2 + NH3  (cytosol)
   Genes: MAOB or MAOA

15. HMR_4559, EC 1.2.1.3
   5-hydroxyindoleacetaldehyde + H2O + NAD+ → 5-hydroxyindoleacetate + 2 H+ + NADH  (cytosol)
   Genes: ALDH3A2 or ALDH2 or ALDH1B1 or ALDH9A1 or ALDH7A1
   Evidence: PMID 8155713, 8605195

16. HMR_4564, EC 2.1.1.4
   5-hydroxyindoleacetate + SAM → 5-methoxyindoleacetate + H+ + SAH  (cytosol)
   Genes: ASMT

17. HMR_4560, EC 1.2.3.1
   5-hydroxyindoleacetaldehyde + H2O + O2 → 5-hydroxyindoleacetate + H+ + H2O2  (cytosol)
   Genes: AOX1
   Evidence: PMID 11569919, 16143537

18. HMR_4561, EC 1.1.1.1
   5-hydroxyindoleacetaldehyde + H+ + NADPH ⇌ 5-hydroxytryptophol + NADP+  (cytosol)
   Genes: ADHFE1 or ADH6 or ADH1A or ADH7 or ADH1B or ADH5 or ADH4 or ADH1C
   Evidence: PMID 10336614, 10336614, 10336614

19. HMR_4563, EC 2.1.1.6
   5-hydroxytryptophol + SAM → 5-methoxytryptophol + H+ + SAH  (cytosol)
   Genes: COMT or LRRC51 or TOMT
   Evidence: PMID 7743212, 11821057

20. HMR_4549, EC 2.8.2.-
   6-hydroxymelatonin-sulfate + H+ ⇌ 6-hydroxymelatonin + sulfite  (cytosol)
   Genes: NDST1 or UST or CHST10 or CHST8 or SULT4A1 or CHST5 or HS6ST1 or NDST4 or CHST4 or CHST7 or HS2ST1 or CHST9 or GAL3ST2 or NDST3 or NDST2 or HS6ST2 or SULT1B1 or CHST2 or GAL3ST3 or CHST6 or HS6ST3 or GAL3ST4 or SULT1C4 or SULT1C2 or SULT1A3 or ENSG00000272916